A KEGG organism pathway
Organism: Stenotrophomonas sp. SBJS02 (Prokaryotes > Bacteria > other Gammaproteobacteria > Stenotrophomonas)
The steps and any description are KEGG's general ones. This genome's genes are matched to them by orthology.

## Reaction sequence 1
1. L-Serine + L-Homocysteine => L-Cystathionine. L-Serine + L-Homocysteine <=> L-Cystathionine + H2O (R01290, EC 4.2.1.22). Catalysed by cystathionine beta-synthase: FQS62_002670.
2. L-Cystathionine <=> L-Cysteine. L-Cystathionine + H2O <=> L-Cysteine + Ammonia + 2-Oxobutanoate (R01001, EC 4.4.1.1). Catalysed by cystathionine gamma-lyase: FQS62_002675.

## Reaction sequence 2 (genes listed for only part of it)
1. L-Aspartate => 4-Phospho-L-aspartate. ATP + L-Aspartate <=> ADP + 4-Phospho-L-aspartate (R00480, EC 2.7.2.4). Catalysed by bifunctional aspartokinase / homoserine dehydrogenase 1: thrA (FQS62_009910); bifunctional diaminopimelate decarboxylase / aspartate kinase: FQS62_005460.
2. 4-Phospho-L-aspartate => L-Aspartate 4-semialdehyde. L-Aspartate 4-semialdehyde + Orthophosphate + NADP+ <=> 4-Phospho-L-aspartate + NADPH + H+ (R02291, EC 1.2.1.11). Catalysed by aspartate-semialdehyde dehydrogenase: FQS62_015925.
3. L-Aspartate 4-semialdehyde <=> L-Homoserine. L-Homoserine + NAD+ <=> L-Aspartate 4-semialdehyde + NADH + H+ (R01773, EC 1.1.1.3). Catalysed by homoserine dehydrogenase: FQS62_016885; bifunctional aspartokinase / homoserine dehydrogenase 1: thrA. Alternatively: L-Homoserine + NADP+ <=> L-Aspartate 4-semialdehyde + NADPH + H+ (R01775, EC 1.1.1.3). Catalysed by homoserine dehydrogenase: FQS62_016885; bifunctional aspartokinase / homoserine dehydrogenase 1: thrA.
4. L-Homoserine <=> O-Succinyl-L-homoserine. Succinyl-CoA + L-Homoserine <=> CoA + O-Succinyl-L-homoserine (R01777, EC 2.3.1.46). Catalysed by homoserine O-acetyltransferase/O-succinyltransferase: FQS62_015160, FQS62_016895.
5. O-Succinyl-L-homoserine => L-Cystathionine. O-Succinyl-L-homoserine + L-Cysteine <=> L-Cystathionine + Succinate (R03260, EC 2.5.1.48). Catalysed by cystathionine gamma-synthase: FQS62_016890.
6. From the product of step 3: L-Homoserine => O-Phospho-L-homoserine. ATP + L-Homoserine <=> ADP + O-Phospho-L-homoserine (R01771, EC 2.7.1.39). Catalysed by homoserine kinase: FQS62_009915.
7. O-Phospho-L-homoserine => L-Cystathionine. Reaction R13363. No gene is listed for this step.
8. L-Cystathionine => L-Homocysteine. Reaction R01286. No gene is listed for this step.
9. L-Homocysteine => L-Methionine. 5-Methyltetrahydrofolate + L-Homocysteine <=> Tetrahydrofolate + L-Methionine (R00946, EC 2.1.1.13). Catalysed by 5-methyltetrahydrofolate--homocysteine methyltransferase: FQS62_014665. Alternatively: 5-Methyltetrahydropteroyltri-L-glutamate + L-Homocysteine <=> Tetrahydropteroyltri-L-glutamate + L-Methionine (R04405, EC 2.1.1.14). Catalysed by 5-methyltetrahydropteroyltriglutamate--homocysteine methyltransferase: FQS62_012195.

## Reaction sequence 3 (genes listed for only part of it)
1. L-Methionine => S-Adenosyl-L-methionine. Orthophosphate + Diphosphate + S-Adenosyl-L-methionine <=> ATP + L-Methionine + H2O (R00177, EC 2.5.1.6). Catalysed by S-adenosylmethionine synthetase: metK (FQS62_003480).
2. S-Adenosyl-L-methionine => S-Adenosylmethioninamine. S-Adenosyl-L-methionine + H+ <=> S-Adenosylmethioninamine + CO2 (R00178, EC 4.1.1.50). Catalysed by S-adenosylmethionine decarboxylase: speD (FQS62_020315).
3. S-Adenosylmethioninamine => 5'-Methylthioadenosine. S-Adenosylmethioninamine + Putrescine <=> 5'-Methylthioadenosine + Spermidine (R01920, EC 2.5.1.16). Catalysed by spermidine synthase: speE (FQS62_020580).
4. 5'-Methylthioadenosine => 5-Methylthio-D-ribose. Reaction R01401. No gene is listed for this step.
5. 5-Methylthio-D-ribose => S-Methyl-5-thio-D-ribose 1-phosphate. Reaction R04143. No gene is listed for this step.
6. S-Methyl-5-thio-D-ribose 1-phosphate <=> S-Methyl-5-thio-D-ribulose 1-phosphate (R04420, EC 5.3.1.23). Catalysed by methylthioribose-1-phosphate isomerase: mtnA (FQS62_014505).
7. S-Methyl-5-thio-D-ribulose 1-phosphate => 2,3-Diketo-5-methylthiopentyl-1-phosphate. S-Methyl-5-thio-D-ribulose 1-phosphate <=> 2,3-Diketo-5-methylthiopentyl-1-phosphate + H2O (R07392, EC 4.2.1.109). Catalysed by methylthioribulose-1-phosphate dehydratase: FQS62_010075.
8. 2,3-Diketo-5-methylthiopentyl-1-phosphate => 2-Hydroxy-3-keto-5-methylthiopentenyl-1-phosphate. Reaction R07393. No gene is listed for this step.
9. 2-Hydroxy-3-keto-5-methylthiopentenyl-1-phosphate => 1,2-Dihydroxy-5-(methylthio)pent-1-en-3-one. Reaction R07394. No gene is listed for this step.
* Alternative to steps 8-9: 2,3-Diketo-5-methylthiopentyl-1-phosphate => 1,2-Dihydroxy-5-(methylthio)pent-1-en-3-one. 2,3-Diketo-5-methylthiopentyl-1-phosphate + H2O <=> 1,2-Dihydroxy-5-(methylthio)pent-1-en-3-one + Orthophosphate (R07395, EC 3.1.3.77). Catalysed by enolase-phosphatase E1: mtnC (FQS62_010065).
10. 1,2-Dihydroxy-5-(methylthio)pent-1-en-3-one => 4-Methylthio-2-oxobutanoic acid. 1,2-Dihydroxy-5-(methylthio)pent-1-en-3-one + Oxygen <=> 4-Methylthio-2-oxobutanoic acid + Formate (R07364, EC 1.13.11.54). Catalysed by 1,2-dihydroxy-3-keto-5-methylthiopentene dioxygenase: FQS62_010070.
11. 4-Methylthio-2-oxobutanoic acid => L-Methionine. 4-Methylthio-2-oxobutanoic acid + L-Glutamate <=> L-Methionine + 2-Oxoglutarate (R07396, EC 2.6.1.57). Catalysed by aromatic-amino-acid transaminase: FQS62_000310.

## Further reactions
* S-Adenosyl-L-homocysteine => L-Homocysteine. S-Adenosyl-L-homocysteine + H2O <=> Adenosine + L-Homocysteine (R00192, EC 3.13.2.1). Catalysed by adenosylhomocysteinase: ahcY (FQS62_003460).
* O-Acetyl-L-serine + Hydrogen sulfide => L-Cysteine. O-Acetyl-L-serine + Hydrogen sulfide <=> L-Cysteine + Acetate (R00897, EC 2.5.1.47). Catalysed by cysteine synthase: cysK (FQS62_017795).
* Methanethiol => L-Methionine. O-Acetyl-L-homoserine + Methanethiol <=> L-Methionine + Acetate (R00651, EC 2.5.1.49). Catalysed by O-acetylhomoserine (thiol)-lyase: FQS62_017455.
* 5'-Methylthioadenosine => 5'-S-Methyl-5'-thioinosine. 5'-Methylthioadenosine + H2O <=> 5'-S-Methyl-5'-thioinosine + Ammonia (R09660, EC 3.5.4.31). Catalysed by 5-methylthioadenosine/S-adenosylhomocysteine deaminase: FQS62_015335.
* 5'-S-Methyl-5'-thioinosine => S-Methyl-5-thio-D-ribose 1-phosphate. 5'-S-Methyl-5'-thioinosine + Orthophosphate <=> Hypoxanthine + S-Methyl-5-thio-D-ribose 1-phosphate (R09668, EC 2.4.2.44). Catalysed by 5'-methylthioinosine phosphorylase: FQS62_016480.
* 1,2-Dihydroxy-5-(methylthio)pent-1-en-3-one => 3-(Methylthio)propanoate. 1,2-Dihydroxy-5-(methylthio)pent-1-en-3-one + Oxygen <=> 3-(Methylthio)propanoate + Formate + CO (R07363, EC 1.13.11.53). Catalysed by 1,2-dihydroxy-3-keto-5-methylthiopentene dioxygenase: FQS62_010070.
* S-Inosyl-L-homocysteine => S-Adenosyl-L-homocysteine. S-Adenosyl-L-homocysteine + H2O <=> S-Inosyl-L-homocysteine + Ammonia (R00193, EC 3.5.4.28). Catalysed by 5-methylthioadenosine/S-adenosylhomocysteine deaminase: FQS62_015335.
* L-Homoserine => O-Acetyl-L-homoserine. Acetyl-CoA + L-Homoserine <=> CoA + O-Acetyl-L-homoserine (R01776, EC 2.3.1.31). Catalysed by homoserine O-acetyltransferase/O-succinyltransferase: FQS62_015160, FQS62_016895.
* O-Acetyl-L-homoserine => L-Homocysteine. O-Acetyl-L-homoserine + Hydrogen sulfide <=> L-Homocysteine + Acetate (R01287, EC 2.5.1.49). Catalysed by O-acetylhomoserine (thiol)-lyase: FQS62_017455.
* O-Acetyl-L-homoserine => L-Homocysteine. O-Acetyl-L-homoserine + Thiosulfate + Thioredoxin + H+ <=> L-Homocysteine + Sulfite + Thioredoxin disulfide + Acetate (R02026). Catalysed by cystathionine gamma-synthase: FQS62_016890; O-acetylhomoserine (thiol)-lyase: FQS62_017455.
* O-Acetyl-L-homoserine => L-Cystathionine. O-Acetyl-L-homoserine + L-Cysteine <=> L-Cystathionine + Acetate (R03217, EC 2.5.1.48). Catalysed by cystathionine gamma-synthase: FQS62_016890.
* O-Succinyl-L-homoserine => 2-Oxobutanoate. O-Succinyl-L-homoserine + H2O <=> 2-Oxobutanoate + Succinate + Ammonia (R00999, EC 2.5.1.48). Catalysed by cystathionine gamma-synthase: FQS62_016890.
* 2-Oxobutanoate <=> (S)-2-Aminobutanoate. (S)-2-Aminobutanoate + 2-Oxoglutarate <=> 2-Oxobutanoate + L-Glutamate (R10991, EC 2.6.1.42). Catalysed by branched-chain amino acid aminotransferase: FQS62_003840.
* (S)-2-Aminobutanoate => gamma-L-Glutamyl-L-2-aminobutyrate. ATP + L-Glutamate + (S)-2-Aminobutanoate <=> ADP + Orthophosphate + gamma-L-Glutamyl-L-2-aminobutyrate (R10993, EC 6.3.2.2). Catalysed by glutamate---cysteine ligase: FQS62_018765.
* O-Succinyl-L-homoserine => L-Homocysteine. O-Succinyl-L-homoserine + Hydrogen sulfide <=> L-Homocysteine + Succinate (R01288, EC 2.5.1.48). Catalysed by cystathionine gamma-synthase: FQS62_016890.
* L-Cysteine <=> Pyruvate. L-Cysteine + H2O <=> Hydrogen sulfide + Pyruvate + Ammonia (R00782, EC 4.4.1.1, 4.4.1.28). Catalysed by cystathionine gamma-lyase: FQS62_002675; L-cysteine desulfidase: FQS62_019275.
* Mercaptopyruvate => Pyruvate. Mercaptopyruvate + Thioredoxin <=> Hydrogen sulfide + Pyruvate + Thioredoxin disulfide (R03105, EC 2.8.1.2). Catalysed by thiosulfate/3-mercaptopyruvate sulfurtransferase: FQS62_007515.
* L-Cysteine <=> D-Cysteine (R00903, EC 5.1.1.10). Catalysed by amino-acid racemase: FQS62_015590.
* L-Cystine => Thiocysteine. L-Cystine + H2O <=> Pyruvate + Ammonia + Thiocysteine (R02408, EC 4.4.1.1). Catalysed by cystathionine gamma-lyase: FQS62_002675.
* L-Serine => Dehydroalanine. L-Serine <=> Dehydroalanine + H2O (R00590, EC 4.3.1.17). Catalysed by L-serine dehydratase: FQS62_016875.
* O-Phospho-L-serine <=> 3-Phosphonooxypyruvate. O-Phospho-L-serine + 2-Oxoglutarate <=> 3-Phosphonooxypyruvate + L-Glutamate (R04173, EC 2.6.1.52). Catalysed by phosphoserine aminotransferase: serC (FQS62_014335).
* 3-Phosphonooxypyruvate <=> 3-Phospho-D-glycerate. 3-Phospho-D-glycerate + NAD+ <=> 3-Phosphonooxypyruvate + NADH + H+ (R01513, EC 1.1.1.95). Catalysed by D-3-phosphoglycerate dehydrogenase / 2-oxoglutarate reductase: serA (FQS62_010105).
* O-Phospho-L-serine => L-Cysteine. O-Phospho-L-serine + Hydrogen sulfide <=> L-Cysteine + Orthophosphate (R07274, EC 2.5.1.47). Catalysed by cysteine synthase: cysK.
* L-Methionine S-oxide => L-Methionine. L-Methionine + Thioredoxin disulfide + H2O <=> L-Methionine S-oxide + Thioredoxin (R02025, EC 1.8.4.14). Catalysed by L-methionine (R)-S-oxide reductase: FQS62_002540.
* (2R)-3-Sulfolactate <=> 3-Sulfopyruvate. (2R)-3-Sulfolactate + NAD+ <=> 3-Sulfopyruvate + NADH + H+ (R07136, EC 1.1.1.37). Catalysed by malate dehydrogenase: FQS62_004210.

This pathway is Cysteine and methionine metabolism - Stenotrophomonas sp. SBJS02.
KEGG pathway stej00270
Class: Metabolism > Amino acid metabolism

## Modules complete in this genome
* Cysteine biosynthesis, homocysteine + serine => cysteine (M00338)
